1328.20 (emmamglass/ProbioticsAndWomensHealth): Peptidoglycan biosynthesis
Organism: Streptococcus anginosus
7 reactions and 9 genes.
The model file names no subsystems; reactions are grouped by the subsystem or pathway that their identifiers have in BiGG, VMH, KEGG or MetaCyc, so a group may be only a fragment of its pathway.
Identifiers like sang:SAIN_0463 are KEGG genes, often of other species, which seem to stand in for this genome's matching genes.

1. Udp-N-Acetylmuramoyl-L-Alanyl-D-Glutamate:L-Lysine Gamma-Ligase (Adp-Forming), EC 6.3.2.7
   L-Lysine + UDP-N-acetylmuramoyl-L-alanyl-D-glutamate + ATP → UDP-N-acetylmuramoyl-L-alanyl-D-glutamyl-L-lysine + ADP + Phosphate + H+  (cytosol)
   Genes: sang:SAIN_0463

2. Udp-N-Acetylmuramoyl-L-Alanyl-D-Glutamyl-L-Lysine:Alanyl-D-Alanine Ligase (Adp-Forming), EC 6.3.2.10
   ATP + Ala-Ala + UDP-N-acetylmuramoyl-L-alanyl-D-glutamyl-L-lysine ⇌ UDP-N-acetylmuramoyl-L-alanyl-D-glutamyl-L-lysyl-D-alanyl-D-alanine + ADP + Phosphate + H+  (cytosol)
   Genes: halk:CUU95_12670 or sang:SAIN_1284 or slac:SKTS_14590

3. Undecaprenyl-diphosphate phosphohydrolase, EC 3.6.1.27
   Bactoprenyl diphosphate + H2O → Phosphate + 2 H+ + Undecaprenylphosphate  (cytosol)
   Genes: sang:SAIN_1329 or psed:DM292_00360 or sang:SAIN_0332

4. Udpmurac(Oyl-L-Ala-D-Gamma-Glu-L-Lys-D-Ala-D-Ala):Undecaprenyl-Phosphate Phospho-N-Acetylmuramoyl-Pentapeptide-Transferase, EC 2.7.8.13
   Undecaprenylphosphate + UDPMurAc(oyl-L-Ala-D-gamma-Glu-L-Lys-D-Ala-D-Ala) ⇌ MurAc(oyl-L-Ala-D-gamma-Glu-L-Lys-D-Ala-D-Ala)-diphospho- undecaprenol + UMP  (cytosol)
   Genes: sang:SAIN_0312

5. Udp-N-Acetylmuramoyl-L-Alanyl-Gamma-D-Glutamyl-Meso-2,6-Diaminopimeloyl-D-Alanyl-D-Alanine:Undecaprenyl-Phosphate Phospho-N-Acetylmuramoyl-Pentapeptide-Transferase, EC 2.7.8.13
   Undecaprenylphosphate + UDP-N-acetylmuramoyl-L-alanyl-D-glutamyl-6-carboxy-L-lysyl-D-alanyl- D-alanine ⇌ UMP + Undecaprenyl-diphospho-N-acetylmuramoyl-L-alanyl-D-glutamyl-meso-2-6-diaminopimeloyl-D-alanyl-D-alanine  (cytosol)
   Genes: sang:SAIN_0312

6. Udp-N-Acetyl-D-Glucosamine:Undecaprenyl-Diphospho-N-Acetylmuramoyl-L-Alanyl-Gamma-D-Glutamyl-Meso-2,6-Diaminopimeloyl-D-Alanyl-D-Alanine 4-Beta-N-Acetylglucosaminlytransferase, EC 2.4.1.227
   Undecaprenyl-diphospho-N-acetylmuramoyl-L-alanyl-D-glutamyl-meso-2-6-diaminopimeloyl-D-alanyl-D-alanine + UDP-N-acetylglucosamine ⇌ Undecaprenyl-diphospho-N-acetylmuramoyl--N-acetylglucosamine-L-ala-D-glu-meso-2-6-diaminopimeloyl-D-ala-D-ala + UDP  (cytosol)
   Genes: sang:SAIN_0440

7. Udp-N-Acetyl-D-Glucosamine:N-Acetyl-Alpha-D-Muramyl(Oyl-L-Ala-Gamma-D-Glu-L-Lys-D-Ala-D-Ala)-Diphosphoundecaprenol 4-Beta-N-Acetylglucosaminlytransferase, EC 2.4.1.227
   MurAc(oyl-L-Ala-D-gamma-Glu-L-Lys-D-Ala-D-Ala)-diphospho- undecaprenol + UDP-N-acetylglucosamine ⇌ Undecaprenyl-diphospho-N-acetylmuramoyl-(N-acetylglucosamine)-L-alanyl-gamma-D-glutamyl-L-lysyl-D-alanyl-D-alanine + UDP  (cytosol)
   Genes: sang:SAIN_0440